One subsystem of AGORA 1.03 Aggregatibacter aphrophilus NJ8700, a genome-scale metabolic model of Aggregatibacter aphrophilus NJ8700: 9 reactions and 11 genes.

1. arabinose-5-phosphate isomerase, EC 5.3.1.13
   D-ribulose 5-phosphate(2-) ⇌ D-Arabinose 5-phosphate  (cytosol)
   Genes: g.2675.peg.1913

2. L-arabinose isomerase, EC 5.3.1.4, 5.3.1.5
   L-arabinose ⇌ L-Ribulose  (cytosol)
   Genes: g.2675.peg.1268 or g.2675.peg.530

3. 2-dehydro-3-deoxygluconokinase, EC 2.7.1.178, 2.7.1.45
   2-Dehydro-3-deoxy-D-gluconate + ATP → 2-Dehydro-3-deoxy-D-gluconate 6-phosphate + ADP + proton  (cytosol)
   Genes: g.2675.peg.1367

4. D ribose aldose ketose isomerase
   D-ribose ⇌ D-ribulose  (cytosol)
   Genes: g.2675.peg.1867

5. ATP:D-ribulose-5-phosphate 1-phosphotransferase
   ATP + D-ribulose 5-phosphate(2-) ⇌ ADP + proton + D-Ribulose 1,5-bisphosphate  (cytosol)
   Genes: g.2675.peg.707

6. L-ribulose-5-phosphate 3-epimerase
   L-Ribulose 5-phosphate ⇌ L-Xylulose 5-phosphate  (cytosol)
   Genes: 634176.4.peg.1819

7. L-ribulose-phosphate 4-epimerase, EC 5.1.3.4
   L-Ribulose 5-phosphate ⇌ D-xylulose 5-phosphate(2-)  (cytosol)
   Genes: g.2675.peg.180

8. UDPglucoseNAD+ oxidoreductase
   Water + 2 Nicotinamide adenine dinucleotide + UDPglucose ⇌ 3 proton + 2 Nicotinamide adenine dinucleotide - reduced + UDP-D-glucuronate  (cytosol)
   Genes: g.2675.peg.1403 or g.2675.peg.529

9. xylose isomerase, EC 5.3.1.5
   aldehydo-D-xylose ⇌ D-xylulose  (cytosol)
   Genes: g.2675.peg.1671

Genes: g.2675.peg.1913, g.2675.peg.1268, g.2675.peg.530, g.2675.peg.1367, g.2675.peg.1867, g.2675.peg.707, 634176.4.peg.1819, g.2675.peg.180, g.2675.peg.1403, g.2675.peg.529, g.2675.peg.1671

Subsystem: Pentose and glucuronate interconversions